A KEGG organism pathway
Organism: Agromyces mangrovi Wang et al. 2018 (Prokaryotes > Bacteria > Actinomycetota > Agromyces)
Projected from a reference pathway through KEGG orthologs, so not all of it need apply to this organism.

## Reaction sequence 1
1. Pyruvate => (S)-2-Acetolactate. (S)-2-Acetolactate + CO2 <=> 2 Pyruvate (R00226, EC 2.2.1.6). Catalysed by acetolactate synthase I/II/III large subunit: GCM10025877_02410, ilvI (GCM10025877_17590); acetolactate synthase I/III small subunit: GCM10025877_02390.
2. (S)-2-Acetolactate <=> 3-Hydroxy-3-methyl-2-oxobutanoic acid (R05071, EC 1.1.1.86). Catalysed by ketol-acid reductoisomerase: ilvC (GCM10025877_02380).
3. 3-Hydroxy-3-methyl-2-oxobutanoic acid => (R)-2,3-Dihydroxy-3-methylbutanoate. (R)-2,3-Dihydroxy-3-methylbutanoate + NADP+ <=> 3-Hydroxy-3-methyl-2-oxobutanoic acid + NADPH + H+ (R04440, EC 1.1.1.86). Catalysed by ketol-acid reductoisomerase: ilvC.
Alternative to steps 2-3: (S)-2-Acetolactate => (R)-2,3-Dihydroxy-3-methylbutanoate. (R)-2,3-Dihydroxy-3-methylbutanoate + NADP+ <=> (S)-2-Acetolactate + NADPH + H+ (R04439, EC 1.1.1.86). Catalysed by ketol-acid reductoisomerase: ilvC.
4. (R)-2,3-Dihydroxy-3-methylbutanoate => 3-Methyl-2-oxobutanoic acid. (R)-2,3-Dihydroxy-3-methylbutanoate <=> 3-Methyl-2-oxobutanoic acid + H2O (R04441, EC 4.2.1.9). Catalysed by dihydroxy-acid dehydratase: ilvD (GCM10025877_02430).
5. 3-Methyl-2-oxobutanoic acid <=> L-Valine. L-Valine + 2-Oxoglutarate <=> 3-Methyl-2-oxobutanoic acid + L-Glutamate (R01214, EC 2.6.1.42). Catalysed by branched-chain amino acid aminotransferase: ilvE (GCM10025877_02240).
6. New starting compound: 2-Oxobutanoate => (S)-2-Aceto-2-hydroxybutanoate. Pyruvate + 2-Oxobutanoate <=> (S)-2-Aceto-2-hydroxybutanoate + CO2 (R08648, EC 2.2.1.6). Catalysed by acetolactate synthase I/II/III large subunit: GCM10025877_02410, ilvI; acetolactate synthase I/III small subunit: GCM10025877_02390.
7. (S)-2-Aceto-2-hydroxybutanoate <=> (R)-3-Hydroxy-3-methyl-2-oxopentanoate (R05069, EC 1.1.1.86). Catalysed by ketol-acid reductoisomerase: ilvC.
8. (R)-3-Hydroxy-3-methyl-2-oxopentanoate => (R)-2,3-Dihydroxy-3-methylpentanoate. (R)-2,3-Dihydroxy-3-methylpentanoate + NADP+ <=> (R)-3-Hydroxy-3-methyl-2-oxopentanoate + NADPH + H+ (R05068, EC 1.1.1.86). Catalysed by ketol-acid reductoisomerase: ilvC.
9. (R)-2,3-Dihydroxy-3-methylpentanoate => (S)-3-Methyl-2-oxopentanoic acid. (R)-2,3-Dihydroxy-3-methylpentanoate <=> (S)-3-Methyl-2-oxopentanoic acid + H2O (R05070, EC 4.2.1.9). Catalysed by dihydroxy-acid dehydratase: ilvD.
10. (S)-3-Methyl-2-oxopentanoic acid <=> L-Isoleucine. L-Isoleucine + 2-Oxoglutarate <=> (S)-3-Methyl-2-oxopentanoic acid + L-Glutamate (R02199, EC 2.6.1.42). Catalysed by branched-chain amino acid aminotransferase: ilvE.

## Reaction sequence 2
1. Oxaloacetate + Acetyl-CoA => Citrate. Citrate + CoA <=> Acetyl-CoA + H2O + Oxaloacetate (R00351, EC 2.3.3.1, 2.3.3.5). Catalysed by citrate synthase: gltA (GCM10025877_03500); 2-methylcitrate synthase: GCM10025877_17880, GCM10025877_29100.
2. Citrate => Isocitrate. Citrate <=> cis-Aconitate + H2O (R01325, EC 4.2.1.3). Catalysed by aconitate hydratase A / 2-methylisocitrate dehydratase: GCM10025877_00620. Then: Isocitrate <=> cis-Aconitate + H2O (R01900, EC 4.2.1.3). Catalysed by aconitate hydratase A / 2-methylisocitrate dehydratase: GCM10025877_00620. Alternatively: Citrate <=> Isocitrate (R01324, EC 4.2.1.3). Catalysed by aconitate hydratase A / 2-methylisocitrate dehydratase: GCM10025877_00620.
3. Isocitrate => 2-Oxoglutarate. Isocitrate + NADP+ <=> Oxalosuccinate + NADPH + H+ (R01899, EC 1.1.1.42). Catalysed by isocitrate dehydrogenase: icd (GCM10025877_07170). Then: Oxalosuccinate <=> 2-Oxoglutarate + CO2 (R00268, EC 1.1.1.42). Catalysed by isocitrate dehydrogenase: icd. Alternatively: Isocitrate + NADP+ <=> 2-Oxoglutarate + CO2 + NADPH + H+ (R00267, EC 1.1.1.42). Catalysed by isocitrate dehydrogenase: icd.

## Reaction sequence 3
1. L-Glutamate => N-Acetyl-L-glutamate. Acetyl-CoA + L-Glutamate <=> CoA + N-Acetyl-L-glutamate (R00259, EC 2.3.1.1). Catalysed by amino-acid N-acetyltransferase: GCM10025877_08890; glutamate N-acetyltransferase / amino-acid N-acetyltransferase: argJ (GCM10025877_30540).
2. N-Acetyl-L-glutamate => N-Acetyl-L-glutamate 5-phosphate. ATP + N-Acetyl-L-glutamate <=> ADP + N-Acetyl-L-glutamate 5-phosphate (R02649, EC 2.7.2.8). Catalysed by acetylglutamate kinase: GCM10025877_30550.
3. N-Acetyl-L-glutamate 5-phosphate => N-Acetyl-L-glutamate 5-semialdehyde. N-Acetyl-L-glutamate 5-semialdehyde + Orthophosphate + NADP+ <=> N-Acetyl-L-glutamate 5-phosphate + NADPH + H+ (R03443, EC 1.2.1.38). Catalysed by N-acetyl-gamma-glutamyl-phosphate reductase: argC (GCM10025877_30530).
4. N-Acetyl-L-glutamate 5-semialdehyde => N-Acetylornithine. N-Acetylornithine + 2-Oxoglutarate <=> N-Acetyl-L-glutamate 5-semialdehyde + L-Glutamate (R02283, EC 2.6.1.11). Catalysed by acetylornithine/N-succinyldiaminopimelate aminotransferase: argD (GCM10025877_30570).
5. N-Acetylornithine => L-Ornithine. N-Acetylornithine + H2O <=> Acetate + L-Ornithine (R00669, EC 3.5.1.16). Catalysed by acetylornithine deacetylase: GCM10025877_26470. Alternatively: N-Acetylornithine + L-Glutamate <=> L-Ornithine + N-Acetyl-L-glutamate (R02282, EC 2.3.1.35). Catalysed by glutamate N-acetyltransferase / amino-acid N-acetyltransferase: argJ.

## Reaction sequence 4
1. 3-Methyl-2-oxobutanoic acid + Acetyl-CoA => alpha-Isopropylmalate. alpha-Isopropylmalate + CoA <=> Acetyl-CoA + 3-Methyl-2-oxobutanoic acid + H2O (R01213, EC 2.3.3.13). Catalysed by 2-isopropylmalate synthase: leuA (GCM10025877_32010).
2. alpha-Isopropylmalate => (2R,3S)-3-Isopropylmalate. alpha-Isopropylmalate <=> 2-Isopropylmaleate + H2O (R03968, EC 4.2.1.33). Catalysed by 3-isopropylmalate/(R)-2-methylmalate dehydratase large subunit: leuC (GCM10025877_01910); 3-isopropylmalate/(R)-2-methylmalate dehydratase small subunit: leuD (GCM10025877_01900). Then: (2R,3S)-3-Isopropylmalate <=> 2-Isopropylmaleate + H2O (R04001, EC 4.2.1.33). Catalysed by 3-isopropylmalate/(R)-2-methylmalate dehydratase large subunit: leuC; 3-isopropylmalate/(R)-2-methylmalate dehydratase small subunit: leuD.
3. (2R,3S)-3-Isopropylmalate => 4-Methyl-2-oxopentanoate. (2R,3S)-3-Isopropylmalate + NAD+ <=> (2S)-2-Isopropyl-3-oxosuccinate + NADH + H+ (R04426, EC 1.1.1.85). Catalysed by 3-isopropylmalate dehydrogenase: GCM10025877_02250. Then: 4-Methyl-2-oxopentanoate + CO2 <=> (2S)-2-Isopropyl-3-oxosuccinate (R01652). Non-enzymatic.

## Reaction sequence 5 (genes listed for only part of it)
1. Pyruvate => (R)-2-Methylmalate. Reaction R07399. No gene is listed for this step.
2. (R)-2-Methylmalate => 2-Methylmaleate. (R)-2-Methylmalate <=> 2-Methylmaleate + H2O (R03896, EC 4.2.1.35). Catalysed by 3-isopropylmalate/(R)-2-methylmalate dehydratase large subunit: leuC; 3-isopropylmalate/(R)-2-methylmalate dehydratase small subunit: leuD.
3. 2-Methylmaleate => D-erythro-3-Methylmalate. 2-Methylmaleate + H2O <=> D-erythro-3-Methylmalate (R03898, EC 4.2.1.35). Catalysed by 3-isopropylmalate/(R)-2-methylmalate dehydratase large subunit: leuC; 3-isopropylmalate/(R)-2-methylmalate dehydratase small subunit: leuD.
4. D-erythro-3-Methylmalate => 2-Oxobutanoate. 2-Oxobutanoate + CO2 + NADH + H+ <=> D-erythro-3-Methylmalate + NAD+ (R00994, EC 1.1.1.85). Catalysed by 3-isopropylmalate dehydrogenase: GCM10025877_02250.

## Further reactions
L-Aspartate => 4-Phospho-L-aspartate. ATP + L-Aspartate <=> ADP + 4-Phospho-L-aspartate (R00480, EC 2.7.2.4). Catalysed by aspartate kinase: GCM10025877_26050.
4-Phospho-L-aspartate => L-Aspartate 4-semialdehyde. L-Aspartate 4-semialdehyde + Orthophosphate + NADP+ <=> 4-Phospho-L-aspartate + NADPH + H+ (R02291, EC 1.2.1.11). Catalysed by aspartate-semialdehyde dehydrogenase: asd (GCM10025877_26070).
Links 2-Oxoglutarate + L-Phenylalanine and L-Glutamate + Phenylpyruvate. L-Phenylalanine + 2-Oxoglutarate <=> Phenylpyruvate + L-Glutamate (R00694, EC 2.6.1.1). Catalysed by aspartate aminotransferase: GCM10025877_20710; aspartate aminotransferase: GCM10025877_15220.
Links 2-Oxoglutarate + L-Tyrosine and L-Glutamate + 3-(4-Hydroxyphenyl)pyruvate. L-Tyrosine + 2-Oxoglutarate <=> 3-(4-Hydroxyphenyl)pyruvate + L-Glutamate (R00734, EC 2.6.1.1). Catalysed by aspartate aminotransferase: GCM10025877_20710; aspartate aminotransferase: GCM10025877_15220.
2-Oxoglutarate => Succinyl-CoA. 2-Oxoglutarate + CoA + NAD+ <=> Succinyl-CoA + CO2 + NADH + H+ (R08549, EC 1.2.1.105). Catalysed by dihydrolipoyl dehydrogenase: pdhD (GCM10025877_32530); multifunctional 2-oxoglutarate metabolism enzyme: kgd (GCM10025877_27790).
2-Oxoadipate => Glutaryl-CoA. 2-Oxoadipate + CoA + NAD+ <=> Glutaryl-CoA + CO2 + NADH + H+ (R01933, EC 1.2.1.-). Catalysed by dihydrolipoyl dehydrogenase: pdhD.
2-Oxoadipate <=> L-2-Aminoadipate. L-2-Aminoadipate + 2-Oxoglutarate <=> 2-Oxoadipate + L-Glutamate (R01939, EC 2.6.1.39). Catalysed by 2-aminoadipate transaminase: avtA (GCM10025877_15680).
Pyruvate => Acetyl-CoA. Pyruvate + CoA + NAD+ <=> Acetyl-CoA + CO2 + NADH + H+ (R00209, EC 1.2.1.104). Catalysed by pyruvate dehydrogenase E1 component: GCM10025877_32370; dihydrolipoyl dehydrogenase: pdhD; pyruvate dehydrogenase E2 component (dihydrolipoyllysine-residue acetyltransferase): GCM10025877_32520.
3-Methyl-2-oxobutanoic acid => 2-Methylpropanoyl-CoA. 3-Methyl-2-oxobutanoic acid + CoA + NAD+ <=> 2-Methylpropanoyl-CoA + CO2 + NADH + H+ (R01210, EC 1.2.1.25). Catalysed by 2-oxoisovalerate dehydrogenase E1 component subunit alpha: GCM10025877_15090, GCM10025877_29810; 2-oxoisovalerate dehydrogenase E1 component subunit beta: GCM10025877_15080, GCM10025877_29820; dihydrolipoyl dehydrogenase: pdhD; 2-oxoisovalerate dehydrogenase E2 component (dihydrolipoyl transacylase): GCM10025877_15070, pdhC (GCM10025877_29830).
2-Oxobutanoate <=> (S)-2-Aminobutanoate. (S)-2-Aminobutanoate + 2-Oxoglutarate <=> 2-Oxobutanoate + L-Glutamate (R10991, EC 2.6.1.42). Catalysed by branched-chain amino acid aminotransferase: ilvE.
(S)-3-Methyl-2-oxopentanoic acid => (S)-2-Methylbutanoyl-CoA. (S)-3-Methyl-2-oxopentanoic acid + CoA + NAD+ <=> (S)-2-Methylbutanoyl-CoA + CO2 + NADH + H+ (R03171, EC 1.2.1.25). Catalysed by 2-oxoisovalerate dehydrogenase E1 component subunit alpha: GCM10025877_15090, GCM10025877_29810; 2-oxoisovalerate dehydrogenase E1 component subunit beta: GCM10025877_15080, GCM10025877_29820; dihydrolipoyl dehydrogenase: pdhD; 2-oxoisovalerate dehydrogenase E2 component (dihydrolipoyl transacylase): GCM10025877_15070, pdhC.
Oxaloacetate <=> L-Aspartate. L-Aspartate + 2-Oxoglutarate <=> Oxaloacetate + L-Glutamate (R00355, EC 2.6.1.1). Catalysed by aspartate aminotransferase: GCM10025877_20710; aspartate aminotransferase: GCM10025877_15220.
alpha-Isopropylmalate => (2R,3S)-3-Isopropylmalate. (2R,3S)-3-Isopropylmalate <=> alpha-Isopropylmalate (R10170, EC 4.2.1.33). Catalysed by 3-isopropylmalate/(R)-2-methylmalate dehydratase large subunit: leuC; 3-isopropylmalate/(R)-2-methylmalate dehydratase small subunit: leuD.
(2R,3S)-3-Isopropylmalate => 4-Methyl-2-oxopentanoate. (2R,3S)-3-Isopropylmalate + NAD+ <=> 4-Methyl-2-oxopentanoate + CO2 + NADH + H+ (R10052, EC 1.1.1.85). Catalysed by 3-isopropylmalate dehydrogenase: GCM10025877_02250.
4-Methyl-2-oxopentanoate <=> L-Leucine. L-Leucine + 2-Oxoglutarate <=> 4-Methyl-2-oxopentanoate + L-Glutamate (R01090, EC 2.6.1.42). Catalysed by branched-chain amino acid aminotransferase: ilvE.
4-Methyl-2-oxopentanoate => 3-Methylbutanoyl-CoA. 4-Methyl-2-oxopentanoate + CoA + NAD+ <=> 3-Methylbutanoyl-CoA + CO2 + NADH + H+ (R01651, EC 1.2.1.25). Catalysed by 2-oxoisovalerate dehydrogenase E1 component subunit alpha: GCM10025877_15090, GCM10025877_29810; 2-oxoisovalerate dehydrogenase E1 component subunit beta: GCM10025877_15080, GCM10025877_29820; dihydrolipoyl dehydrogenase: pdhD; 2-oxoisovalerate dehydrogenase E2 component (dihydrolipoyl transacylase): GCM10025877_15070, pdhC.
L-Alanine <=> Pyruvate. L-Alanine + Glyoxylate <=> Pyruvate + Glycine (R00369, EC 2.6.1.-). Catalysed by 2-aminoadipate transaminase: avtA.
2-(2'-Methylthio)ethylmalic acid <=> 3-(2'-Methylthio)ethylmalic acid (R08620, EC 4.2.1.170). Catalysed by 3-isopropylmalate/(R)-2-methylmalate dehydratase large subunit: leuC.
Links 2-Oxo-5-methylthiopentanoic acid and Homomethionine. 2-Oxo-5-methylthiopentanoic acid + L-Amino acid <=> Homomethionine + 2-Oxo acid (R08622, EC 2.6.1.-). Catalysed by branched-chain amino acid aminotransferase: ilvE.
2-(3'-Methylthio)propylmalic acid <=> 3-(3'-Methylthio)propylmalic acid (R08624, EC 4.2.1.170). Catalysed by 3-isopropylmalate/(R)-2-methylmalate dehydratase large subunit: leuC.
Links 2-Oxo-6-methylthiohexanoic acid and Dihomomethionine. 2-Oxo-6-methylthiohexanoic acid + L-Amino acid <=> Dihomomethionine + 2-Oxo acid (R08626, EC 2.6.1.-). Catalysed by branched-chain amino acid aminotransferase: ilvE.
2-(4'-Methylthio)butylmalic acid <=> 3-(4'-Methylthio)butylmalic acid (R08628, EC 4.2.1.170). Catalysed by 3-isopropylmalate/(R)-2-methylmalate dehydratase large subunit: leuC.
2-(5'-Methylthio)pentylmalic acid <=> 3-(5'-Methylthio)pentylmalic acid (R08634, EC 4.2.1.170). Catalysed by 3-isopropylmalate/(R)-2-methylmalate dehydratase large subunit: leuC.
2-(6'-Methylthio)hexylmalic acid <=> 3-(6'-Methylthio)hexylmalic acid (R08641, EC 4.2.1.170). Catalysed by 3-isopropylmalate/(R)-2-methylmalate dehydratase large subunit: leuC.
2-(7'-Methylthio)heptylmalic acid <=> 3-(7'-Methylthio)heptylmalic acid (R08645, EC 4.2.1.170). Catalysed by 3-isopropylmalate/(R)-2-methylmalate dehydratase large subunit: leuC.

Name of this pathway: 2-Oxocarboxylic acid metabolism - Agromyces mangrovi Wang et al. 2018
KEGG pathway amav01210
Class: Pathway map

2-Oxocarboxylic acids, also called 2-oxo acids and alpha-keto acids, are the most elementary set of metabolites that includes pyruvate (2-oxopropanoate), 2-oxobutanoate, oxaloacetate (2-oxosuccinate) and 2-oxoglutarate. This diagram illustrates the architecture of chain extension and modification reaction modules for 2-oxocarboxylic acids. The chain extension module RM001 is a tricarboxylic pathway where acetyl-CoA derived carbon is used to extend the chain length by one. The chain modification modules RM002 (including RM032) and RM033, together with a reductive amination step (RC00006 or RC00036), generate basic and branched-chain amino acids, respectively. The modification module RM030 is used in the biosynthesis of glucosinolates, a class of plant secondary metabolites, for conversion to oxime followed by addition of thio-glucose moiety. Furthermore, the chain extension from 2-oxoadipate to 2-oxosuberate is followed by coenzyme B biosynthesis in methonogenic archaea.

## Modules complete in this genome
Valine/isoleucine biosynthesis, pyruvate => valine / 2-oxobutanoate => isoleucine (M00019)
Ornithine biosynthesis, glutamate => ornithine (M00028)
Citrate cycle, first carbon oxidation, oxaloacetate => 2-oxoglutarate (M00010)
Citrate cycle, second carbon oxidation, 2-oxoglutarate => oxaloacetate (M00011)
Leucine biosynthesis, 2-oxoisovalerate => 2-oxoisocaproate (M00432)
Pyruvate oxidation, pyruvate => acetyl-CoA (M00307)

## Related pathways
Citrate cycle (TCA cycle); Arginine biosynthesis; Alanine, aspartate and glutamate metabolism; Glycine, serine and threonine metabolism; Cysteine and methionine metabolism; Valine, leucine and isoleucine biosynthesis; Lysine biosynthesis; Lysine degradation; Pyruvate metabolism; Propanoate metabolism; Methane metabolism
